Cardiolipin Biosynthesis CL(16:0/16:1(9Z)/20:4(5Z,8Z,11Z,14Z)/16:0) (SMP0077284, PW078300)

Organism: Bos taurus
Category: Metabolic

Description
Cardiolipin (CL) is an important component of the inner mitochondrial membrane where it constitutes about 20% of the total lipid composition. It is essential for the optimal function of numerous enzymes that are involved in mitochondrial energy metabolism. (Wikipedia) Cardiolipin biosynthesis occurs mainly in the mitochondria, but there also exists an alternative synthesis route for CDP-diacylglycerol that takes place in the endoplasmic reticulum. This second route may supplement this pathway. All membrane-localized enzymes are coloured dark green in the image. First, dihydroxyacetone phosphate (or glycerone phosphate) from glycolysis is used by the cytosolic enzyme glycerol-3-phosphate dehydrogenase [NAD(+)] to synthesize sn-glycerol 3-phosphate. Second, the mitochondrial outer membrane enzyme glycerol-3-phosphate acyltransferase esterifies an acyl-group to the sn-1 position of sn-glycerol 3-phosphate to form 1-acyl-sn-glycerol 3-phosphate (lysophosphatidic acid or LPA). Third, the enzyme 1-acyl-sn-glycerol-3-phosphate acyltransferase converts LPA into phosphatidic acid (PA or 1,2-diacyl-sn-glycerol 3-phosphate) by esterifying an acyl-group to the sn-2 position of the glycerol backbone. PA is then transferred to the inner mitochondrial membrane to continue cardiolipin synthesis. Fourth, magnesium-dependent phosphatidate cytidylyltransferase catalyzes the conversion of PA into CDP-diacylglycerol. Fifth, CDP-diacylglycerol--glycerol-3-phosphate 3-phosphatidyltransferase synthesizes phosphatidylglycerophosphate (PGP). Sixth, phosphatidylglycerophosphatase and protein-tyrosine phosphatase dephosphorylates PGP to form phosphatidylglycerol (PG). Last, cardiolipin synthase catalyzes the synthesis of cardiolipin by transferring a phosphatidyl group from a second CDP-diacylglycerol to PG. It requires a divalent metal cation cofactor.

Reactions and transport
1. NADH + Dihydroxyacetone phosphate + Hydrogen Ion => NAD + Glycerol 3-phosphate; enzyme: Glycerol-3-phosphate dehydrogenase [NAD(+)], cytoplasmic (GPD1)
2. Palmityl-CoA + Glycerol 3-phosphate => Coenzyme A + LPA(16:0/0:0); enzyme: Dihydroxyacetone phosphate acyltransferase (GNPAT)
3. LPA(16:0/0:0) + Palmitoleyl-CoA => Coenzyme A + PA(16:0/16:1(9Z)); enzyme: 1-acyl-sn-glycerol-3-phosphate acyltransferase delta (AGPAT4)
4. Transport: PA(16:0/16:1(9Z)) [Mitochondrial Outer Membrane] => PA(16:0/16:1(9Z)) [Mitochondrial Inner Membrane]
5. Cytidine triphosphate + PA(16:0/16:1(9Z)) => CDP-DG(16:0/16:1(9Z)) + Pyrophosphate; enzyme: Phosphatidate cytidylyltransferase 2 (CDS2); EC 2.7.7.41
6. CDP-DG(16:0/16:1(9Z)) + Glycerol 3-phosphate => PGP(16:0/16:1(9Z)) + Cytidine monophosphate; enzyme: CDP-diacylglycerol--glycerol-3-phosphate 3-phosphatidyltransferase, mitochondrial (PGS1); EC 2.7.8.5
7. PGP(16:0/16:1(9Z)) + Water => PG(16:0/16:1(9Z)) + Phosphate; enzyme: Protein tyrosine phosphatase, mitochondrial 1 (PTPMT1)
8. PG(16:0/16:1(9Z)) + CDP-DG(20:4(5Z,8Z,11Z,14Z)/16:0) => Cytidine monophosphate + CL(16:0/16:1(9Z)/20:4(5Z,8Z,11Z,14Z)/16:0); enzyme: CRLS1 protein (CRLS1)

Linked pathways
Glycolysis via Dihydroxyacetone phosphate

Proteins
Glycerol-3-phosphate dehydrogenase [NAD(+)], cytoplasmic (GPD1, Q5EA88); Phosphatidate cytidylyltransferase 2 (CDS2, A0JNC1); Dihydroxyacetone phosphate acyltransferase (GNPAT, A4IF87); CDP-diacylglycerol--glycerol-3-phosphate 3-phosphatidyltransferase, mitochondrial (PGS1, Q2KJ28); CRLS1 protein (CRLS1, A5PJS7); Protein tyrosine phosphatase, mitochondrial 1 (PTPMT1, Q2NKZ7); 1-acyl-sn-glycerol-3-phosphate acyltransferase delta (AGPAT4, Q5E9R2)

Metabolites
CDP-DG(16:0/16:1(9Z)); CDP-DG(20:4(5Z,8Z,11Z,14Z)/16:0); CL(16:0/16:1(9Z)/20:4(5Z,8Z,11Z,14Z)/16:0); Coenzyme A; Cytidine monophosphate; Cytidine triphosphate; Dihydroxyacetone phosphate; Glycerol 3-phosphate; Hydrogen Ion; LPA(16:0/0:0); NAD; NADH; PA(16:0/16:1(9Z)); PG(16:0/16:1(9Z)); PGP(16:0/16:1(9Z)); Palmitoleyl-CoA; Palmityl-CoA; Phosphate; Pyrophosphate; Water